Propanoate metabolism in an organism or community that the file does not name
Subsystem of AAA028G02 (celawson87/reverseEcology), a genome-scale metabolic model of an organism or community that the file does not name. It holds 3 reactions and 1 gene.
The model file names no subsystems; reactions are grouped by the subsystem or pathway that their identifiers have in BiGG, VMH, KEGG or MetaCyc, so a group may be only a fragment of its pathway.

1. Propinol adenylate:CoA ligase (AMP-forming) (rxn00675_c), EC 6.2.1.1, 6.2.1.17
   CoA + Propionyladenylate → AMP + Propionyl-CoA  (cytosol)
   Genes: AAA028G02_CDS_2005

2. Propanoate:CoA ligase (ADP-forming) (rxn00669_c), EC 6.2.1.13
   ATP + CoA + Propionate ⇌ ADP + Phosphate + Propionyl-CoA  (cytosol)
   Genes: unknown gene and AAA028G02_CDS_2005

3. Propanoate:CoA ligase (AMP-forming) (rxn00986_c), EC 6.2.1.1, 6.2.1.17
   PPi + Propionyladenylate → ATP + H+ + Propionate  (cytosol)
   Genes: AAA028G02_CDS_2005